One subsystem of AGORA2 Streptococcus pneumoniae GA08780, a genome-scale metabolic model of Streptococcus pneumoniae GA08780, version 2.01: 7 reactions and 7 genes.

1. D-Fructose 1-Phosphate D-Glyceraldehyde-3-Phosphate-Lyase, EC 4.1.2.13
   D-Fructose 1-phosphate <-> Dihydroxyacetone phosphate + D-Glyceraldehyde  (cytosol)
   Genes: SPAR17_RS06180
   Rhea 30854; KEGG R02568; MetaNetX MNXR99460

2. L-fuculose 1-phosphate aldolase, EC 4.1.2.17
   L-Fuculose 1-phosphate <-> Dihydroxyacetone phosphate + (S)-lactaldehyde  (cytosol)
   Genes: SPAR17_RS13885
   MetaNetX MNXR82812

3. L-fucose isomerase, EC 5.3.1.25
   L-fucose <-> L-fuculose  (cytosol)
   Genes: SPAR17_RS13845
   MetaNetX MNXR2192

4. L-fuculokinase, EC 2.7.1.51
   ATP + L-fuculose -> ADP + L-Fuculose 1-phosphate + H+  (cytosol)
   Genes: SPAR17_RS13890
   MetaNetX MNXR2193

5. Hexokinase (D-Fructose:ATP), EC 2.7.1.1, 2.7.1.4
   ATP + D-Fructose -> ADP + D-Fructose 6-phosphate + H+  (cytosol)
   Genes: SPAR17_RS11485
   KEGG R00867; MetaNetX MNXR100614

6. Mannose-6-Phosphate Isomerase, EC 5.3.1.8
   D-Mannose 6-phosphate <-> D-Fructose 6-phosphate  (cytosol)
   Genes: SPAR17_RS06740
   KEGG R01819; MetaNetX MNXR101382

7. Alpha-galactosidase (EC 3.2.1.22)
   H2O + mannotriose (beta-1,4) <-> D-Galactose + Melibiose  (cytosol)
   Genes: SPAR17_RS12290
   MetaNetX MNXR79744

Subsystem: Fructose and mannose metabolism